Cardiolipin Biosynthesis CL(a-13:0/i-20:0/18:2(9Z,11Z)/a-13:0)[rac] (SMP0475655)

Organism: Homo sapiens
Category: Metabolite Pathway / Metabolic

Description:
Cardiolipin (CL) is an important component of the inner mitochondrial membrane where it constitutes about 20% of the total lipid composition. It is essential for the optimal function of numerous enzymes that are involved in mitochondrial energy metabolism (Wikipedia). Cardiolipin biosynthesis occurs mainly in the mitochondria, but there also exists an alternative synthesis route for CDP-diacylglycerol that takes place in the endoplasmic reticulum. This second route may supplement this pathway. All membrane-localized enzymes are coloured dark green in the image. First, dihydroxyacetone phosphate (or glycerone phosphate) from glycolysis is used by the cytosolic enzyme glycerol-3-phosphate dehydrogenase [NAD(+)] to synthesize sn-glycerol 3-phosphate. Second, the mitochondrial outer membrane enzyme glycerol-3-phosphate acyltransferase esterifies an acyl-group to the sn-1 position of sn-glycerol 3-phosphate to form 1-acyl-sn-glycerol 3-phosphate (lysophosphatidic acid or LPA). Third, the enzyme 1-acyl-sn-glycerol-3-phosphate acyltransferase converts LPA into phosphatidic acid (PA or 1,2-diacyl-sn-glycerol 3-phosphate) by esterifying an acyl-group to the sn-2 position of the glycerol backbone. PA is then transferred to the inner mitochondrial membrane to continue cardiolipin synthesis. Fourth, magnesium-dependent phosphatidate cytidylyltransferase catalyzes the conversion of PA into CDP-diacylglycerol. Fifth, CDP-diacylglycerol--glycerol-3-phosphate 3-phosphatidyltransferase synthesizes phosphatidylglycerophosphate (PGP). Sixth, phosphatidylglycerophosphatase and protein-tyrosine phosphatase dephosphorylates PGP to form phosphatidylglycerol (PG). Last, cardiolipin synthase catalyzes the synthesis of cardiolipin by transferring a phosphatidyl group from a second CDP-diacylglycerol to PG. It requires a divalent metal cation cofactor.

Reactions among these elements:
1. Dihydroxyacetone phosphate + NADH => Glycerol 3-phosphate + NAD; catalysed by Glycerol-3-phosphate dehydrogenase [NAD(+)], cytoplasmic (GPD1)
2. Anteisotridecanoyl-CoA + Glycerol 3-phosphate => Coenzyme A + LysoPA(a-13:0/0:0); catalysed by Glycerol-3-phosphate acyltransferase (GPAM)
3. LysoPA(a-13:0/0:0) + Isoeicosanoyl-CoA => PA(a-13:0/i-20:0) + Coenzyme A; catalysed by 1-Acyl-sn-glycerol-3-phosphate acyltransferase epsilon (AGPAT5)
4. Cytidine triphosphate + PA(a-13:0/i-20:0) => Pyrophosphate + CDP-DG(a-13:0/i-20:0); catalysed by Phosphatidate cytidylyltransferase 2 (CDS2)
5. CDP-DG(a-13:0/i-20:0) + Glycerol 3-phosphate => PGP(a-13:0/i-20:0) + Cytidine monophosphate; catalysed by CDP-diacylglycerol--glycerol-3-phosphate 3-phosphatidyltransferase, mitochondrial (PGS1)

Proteins:
Glycerol-3-phosphate dehydrogenase [NAD(+)], cytoplasmic (GPD1, P21695); 1-Acyl-sn-glycerol-3-phosphate acyltransferase epsilon (AGPAT5, Q9NUQ2); Phosphatidate cytidylyltransferase 2 (CDS2, O95674); CDP-diacylglycerol--glycerol-3-phosphate 3-phosphatidyltransferase, mitochondrial (PGS1, Q32NB8); Phosphatidylglycerophosphatase and protein-tyrosine phosphatase 1 (PTPMT1, Q8WUK0); Cardiolipin synthase (CRLS1, Q9UJA2); Glycerol-3-phosphate acyltransferase

Genes in the diagram:
GPAM

Metabolites:
Anteisotridecanoyl-CoA; CDP-DG(18:2(9Z,11Z)/a-13:0); CDP-DG(a-13:0/i-20:0); Coenzyme A; Cytidine monophosphate; Cytidine triphosphate; Dihydroxyacetone phosphate; Glycerol 3-phosphate; Hydrogen Ion; Isoeicosanoyl-CoA; LysoPA(a-13:0/0:0); NAD; NADH; PA(a-13:0/i-20:0); PG(16:0/16:0); PGP(a-13:0/i-20:0); Phosphate; Pyrophosphate; Water

References:
PMID 16678169, PMID 21173190, PMID 22409430, PMID 24549054, PMID 7772607, PMID 14702039, PMID 17974005